Arginine and proline metabolism in Staphylococcus aureus A5937
Subsystem of AGORA2 Staphylococcus aureus A5937, a genome-scale metabolic model of Staphylococcus aureus A5937, version 2.01. It holds 24 reactions and 26 genes.

1. 5-deoxyadenosine nuclosidase
   5-Deoxyadenosine + H2O -> 5-deoxyribose + Adenine  (cytosol)

2. acetylornithine transaminase, EC 2.6.1.11
   N(2)-acetyl-L-ornithine + 2-Oxoglutarate <-> 2-acetamido-5-oxopentanoate + L-glutamate  (cytosol)
   Genes: 553565.3.2503_7.peg or 553565.3.2513_7.peg
   MetaNetX MNXR30610

3. ornithine transacetylase, EC 2.3.1.35
   N(2)-acetyl-L-ornithine + L-glutamate <-> N-acetyl-L-glutamate(2-) + Ornithine  (cytosol)
   Genes: 553565.3.1203_17.peg
   MetaNetX MNXR32051

4. acetylglutamate kinase, EC 2.7.2.8
   N-acetyl-L-glutamate(2-) + ATP -> N-acetyl-L-gamma-glutamyl phosphate(3-) + ADP  (cytosol)
   Genes: 553565.3.2502_19_1.peg
   MetaNetX MNXR382

5. ornithine transaminase, EC 2.6.1.13
   2-Oxoglutarate + Ornithine -> L-Glutamate 5-semialdehyde + L-glutamate  (cytosol)
   Genes: SAFG_RS18500
   MetaNetX MNXR32050

6. Adenosylmethionine Decarboxylase, EC 4.1.1.50
   S-Adenosyl-L-methionine + H+ -> S-Adenosylmethioninamine + CO2  (cytosol)
   Rhea 15984; KEGG R00178; MetaNetX MNXR95455

7. allophanate hydrolase, EC 3.5.1.54
   Allophanate + H2O + 3 H+ -> 2 CO2 + 2 Ammonium  (cytosol)
   Genes: (SAFG_RS07990 or SAFG_RS10195) and (SAFG_RS07985 or SAFG_RS10190)
   MetaNetX MNXR81667

8. amidase, EC 3.5.1.4
   4-Guanidinobutanamide + H2O -> 4-Guanidinobutanoate + Ammonium  (cytosol)
   Genes: SAFG_RS12240
   MetaNetX MNXR81677

9. amidase, EC 3.5.1.4
   H2O + 2-Phenylacetamide -> Ammonium + phenylacetate  (cytosol)
   Genes: SAFG_RS12240
   MetaNetX MNXR81678

10. amidase, EC 3.5.1.4
   Acetamide + H2O -> Acetate + Ammonium  (cytosol)
   Genes: SAFG_RS12240
   MetaNetX MNXR81680

11. amidase, EC 3.5.1.4
   Acrylamide + H2O -> acrylate + Ammonium  (cytosol)
   Genes: SAFG_RS12240
   MetaNetX MNXR81681

12. Arginine deiminase, EC 3.5.3.6
   L-arginine + H2O -> L-citrulline + Ammonium  (cytosol)
   Genes: SAFG_RS11580
   MetaNetX MNXR81722

13. arginine decarboxylase, EC 4.1.1.19
   L-arginine + H+ -> agmatinium(2+) + CO2  (cytosol)
   Genes: SAFG_RS09065
   MetaNetX MNXR778

14. agmatinase, EC 3.5.3.11
   agmatinium(2+) + H2O -> Putrescine + Urea  (cytosol)
   MetaNetX MNXR558

15. urease, EC 3.5.1.5
   H2O + 2 H+ + Urea -> CO2 + 2 Ammonium  (cytosol)
   Genes: (SAFG_RS16545 and SAFG_RS16550 and SAFG_RS16540) or (SAFG_RS16530 and SAFG_RS16525 and SAFG_RS16520 and SAFG_RS16535)
   MetaNetX MNXR84402

16. Carbamate kinase, EC 2.7.2.2
   ATP + CO2 + Ammonium <-> ADP + Carbamoyl phosphate + 2 H+  (cytosol)
   Genes: SAFG_RS14260 or SAFG_RS11565
   MetaNetX MNXR81878

17. L-Erythro-4-Hydroxyglutamate:2-Oxoglutarate Aminotransferase, EC 2.6.1.1
   2-Oxoglutarate + erythro-4-hydroxy-L-glutamate(1-) -> 4-hydroxy-2-oxoglutarate(2-) + L-glutamate  (cytosol)
   Genes: SAFG_RS12600
   MetaNetX MNXR33771

18. methylthioadenosine nucleosidase, EC 3.2.2.16
   5-Methylthioadenosine + H2O -> 5-Methylthio-D-ribose + Adenine  (cytosol)
   Genes: SAFG_RS07940 and SAFG_RS07940
   MetaNetX MNXR3638

19. Nitric Oxide Synthase (Intermediate Forming), EC 1.14.13.39
   L-arginine + H+ + NADPH + O2 -> H2O + NADP+ + N-(omega)-Hydroxyarginine  (cytosol)
   Genes: SAFG_RS06720
   MetaNetX MNXR102006

20. N-(omega)-Hydroxyarginine,NADPH:oxygen oxidoreductase (nitric-oxide-forming), EC 1.14.13.165
   NADPH + 2 N-(omega)-Hydroxyarginine + 2 O2 -> 2 L-citrulline + 2 H2O + H+ + NADP+ + 2 Nitric oxide  (cytosol)
   Genes: SAFG_RS06720
   MetaNetX MNXR79457

21. L-ProlineNADP+ 5-oxidoreductase, EC 1.5.1.2
   NADP+ + L-proline <-> 1-Pyrroline-5-carboxylate + 2 H+ + NADPH  (cytosol)
   Genes: SAFG_RS11375
   MetaNetX MNXR7299

22. L-ProlineNAD+ 5-Oxidoreductase, EC 1.5.1.2, 1.5.99.8
   NAD+ + L-proline -> 1-Pyrroline-5-carboxylate + 2 H+ + NADH  (cytosol)
   Genes: SAFG_RS11375
   Rhea 14108; KEGG R01248; MetaNetX MNXR102303

23. Proline Dehydrogenase, EC 1.5.-.-, 1.5.99.8
   FAD + L-proline -> 1-Pyrroline-5-carboxylate + FADH2 + H+  (cytosol)
   Genes: SAFG_RS11025
   KEGG R10507; MetaNetX MNXR103187

24. Proline dehydrogenase (trans-4-Hydroxy-L-proline), EC 1.5.99.8
   trans-4-hydroxy-L-proline + FAD <-> L-1-Pyrroline-3-hydroxy-5-carboxylate + FADH2 + H+  (cytosol)
   Genes: SAFG_RS11025
   MetaNetX MNXR85051